A KEGG organism pathway
Organism: Halomonas sp. TD01 (Prokaryotes > Bacteria > other Gammaproteobacteria > Halomonas)
Genes are placed on KEGG's reference pathway by orthology. The organism may not use every step.

## Reaction sequence 1
1. Phosphoenolpyruvate + D-Erythrose 4-phosphate => 2-Dehydro-3-deoxy-D-arabino-heptonate 7-phosphate. Phosphoenolpyruvate + D-Erythrose 4-phosphate + H2O <=> 2-Dehydro-3-deoxy-D-arabino-heptonate 7-phosphate + Orthophosphate (R01826, EC 2.5.1.54). Catalysed by 3-deoxy-7-phosphoheptulonate synthase: HPTD01_2733, HPTD01_610.
2. 2-Dehydro-3-deoxy-D-arabino-heptonate 7-phosphate => 3-Dehydroquinate. 2-Dehydro-3-deoxy-D-arabino-heptonate 7-phosphate <=> 3-Dehydroquinate + Orthophosphate (R03083, EC 4.2.3.4). Catalysed by 3-dehydroquinate synthase: HPTD01_428.
3. 3-Dehydroquinate <=> 3-Dehydroshikimate. 3-Dehydroquinate <=> 3-Dehydroshikimate + H2O (R03084, EC 4.2.1.10). Catalysed by 3-dehydroquinate dehydratase II: HPTD01_1248.
4. 3-Dehydroshikimate <=> Shikimate. Shikimate + NADP+ <=> 3-Dehydroshikimate + NADPH + H+ (R02413, EC 1.1.1.25). Catalysed by shikimate dehydrogenase: HPTD01_516.
5. Shikimate => Shikimate 3-phosphate. ATP + Shikimate <=> ADP + Shikimate 3-phosphate (R02412, EC 2.7.1.71). Catalysed by shikimate kinase: HPTD01_429.
6. Shikimate 3-phosphate <=> 5-O-(1-Carboxyvinyl)-3-phosphoshikimate. Phosphoenolpyruvate + Shikimate 3-phosphate <=> Orthophosphate + 5-O-(1-Carboxyvinyl)-3-phosphoshikimate (R03460, EC 2.5.1.19). Catalysed by cyclohexadieny/prephenate dehydrogenase / 3-phosphoshikimate 1-carboxyvinyltransferase: HPTD01_2973.
7. 5-O-(1-Carboxyvinyl)-3-phosphoshikimate => Chorismate. 5-O-(1-Carboxyvinyl)-3-phosphoshikimate <=> Chorismate + Orthophosphate (R01714, EC 4.2.3.5). Catalysed by chorismate synthase: HPTD01_3824.

## Reaction sequence 2
1. Chorismate => Anthranilate. Chorismate + Ammonia <=> Anthranilate + Pyruvate + H2O (R00985, EC 4.1.3.27). Catalysed by anthranilate synthase component I: HPTD01_2756; anthranilate synthase component II: HPTD01_2755, HPTD01_3765. Alternatively: Chorismate + L-Glutamine <=> Anthranilate + Pyruvate + L-Glutamate (R00986, EC 4.1.3.27). Catalysed by anthranilate synthase component I: HPTD01_2756; anthranilate synthase component II: HPTD01_2755, HPTD01_3765.
2. Anthranilate <=> N-(5-Phospho-D-ribosyl)anthranilate. N-(5-Phospho-D-ribosyl)anthranilate + Diphosphate <=> Anthranilate + 5-Phospho-alpha-D-ribose 1-diphosphate (R01073, EC 2.4.2.18). Catalysed by anthranilate phosphoribosyltransferase: HPTD01_3764.
3. N-(5-Phospho-D-ribosyl)anthranilate <=> 1-(2-Carboxyphenylamino)-1-deoxy-D-ribulose 5-phosphate (R03509, EC 5.3.1.24). Catalysed by phosphoribosylanthranilate isomerase: HPTD01_3355.
4. 1-(2-Carboxyphenylamino)-1-deoxy-D-ribulose 5-phosphate <=> Indoleglycerol phosphate. 1-(2-Carboxyphenylamino)-1-deoxy-D-ribulose 5-phosphate <=> Indoleglycerol phosphate + CO2 + H2O (R03508, EC 4.1.1.48). Catalysed by indole-3-glycerol phosphate synthase: HPTD01_3763.
5. Indoleglycerol phosphate <=> L-Tryptophan. L-Serine + Indoleglycerol phosphate <=> L-Tryptophan + D-Glyceraldehyde 3-phosphate + H2O (R02722, EC 4.2.1.20). Catalysed by tryptophan synthase alpha chain: HPTD01_2255, HPTD01_3353; tryptophan synthase beta chain: HPTD01_2254, HPTD01_3354.

## Reaction sequence 3 (genes listed for only part of it)
1. Chorismate <=> Prephenate (R01715, EC 5.4.99.5). Catalysed by chorismate mutase / prephenate dehydratase: HPTD01_2972.
2. Prephenate => L-Arogenate. Reaction R01731. No gene is listed for this step.
3. L-Arogenate => L-Tyrosine. L-Arogenate + NAD+ <=> L-Tyrosine + CO2 + NADH + H+ (R00732, EC 1.3.1.43). Catalysed by cyclohexadieny/prephenate dehydrogenase / 3-phosphoshikimate 1-carboxyvinyltransferase: HPTD01_2973.

## Further reactions
  Prephenate => Phenylpyruvate. Prephenate <=> Phenylpyruvate + H2O + CO2 (R01373, EC 4.2.1.51). Catalysed by chorismate mutase / prephenate dehydratase: HPTD01_2972.
  Phenylpyruvate <=> L-Phenylalanine. L-Phenylalanine + 2-Oxoglutarate <=> Phenylpyruvate + L-Glutamate (R00694, EC 2.6.1.1, 2.6.1.9). Catalysed by aspartate aminotransferase: HPTD01_3342; histidinol-phosphate aminotransferase: HPTD01_1774, HPTD01_471.
  Prephenate <=> 3-(4-Hydroxyphenyl)pyruvate. Prephenate + NAD+ <=> 3-(4-Hydroxyphenyl)pyruvate + CO2 + NADH + H+ (R01728, EC 1.3.1.12). Catalysed by cyclohexadieny/prephenate dehydrogenase / 3-phosphoshikimate 1-carboxyvinyltransferase: HPTD01_2973.
  3-(4-Hydroxyphenyl)pyruvate <=> L-Tyrosine. L-Tyrosine + 2-Oxoglutarate <=> 3-(4-Hydroxyphenyl)pyruvate + L-Glutamate (R00734, EC 2.6.1.1, 2.6.1.9). Catalysed by aspartate aminotransferase: HPTD01_3342; histidinol-phosphate aminotransferase: HPTD01_1774, HPTD01_471.
  L-Arogenate => L-Phenylalanine. L-Arogenate <=> L-Phenylalanine + H2O + CO2 (R00691, EC 4.2.1.51). Catalysed by chorismate mutase / prephenate dehydratase: HPTD01_2972.
  Indoleglycerol phosphate <=> Indole. Indoleglycerol phosphate <=> Indole + D-Glyceraldehyde 3-phosphate (R02340, EC 4.2.1.20). Catalysed by tryptophan synthase alpha chain: HPTD01_2255, HPTD01_3353; tryptophan synthase beta chain: HPTD01_2254, HPTD01_3354.
  Indole => L-Tryptophan. L-Serine + Indole <=> L-Tryptophan + H2O (R00674, EC 4.2.1.20). Catalysed by tryptophan synthase alpha chain: HPTD01_2255, HPTD01_3353; tryptophan synthase beta chain: HPTD01_2254, HPTD01_3354.

Name of this pathway: Phenylalanine, tyrosine and tryptophan biosynthesis - Halomonas sp. TD01
KEGG pathway hbp00400
Class: Metabolism > Amino acid metabolism

## Modules complete in this genome
  Shikimate pathway, phosphoenolpyruvate + erythrose-4P => chorismate (M00022)
  Tryptophan biosynthesis, chorismate => tryptophan (M00023)
